Biosynthesis of type II polyketide backbone - Pseudonocardia sp. EC080610-09
KEGG pathway pseq01056
Organism: Pseudonocardia sp. EC080610-09 (Prokaryotes > Bacteria > Actinomycetota > Pseudonocardia)
The steps and any description are KEGG's general ones. This genome's genes are matched to them by orthology.
Class: Metabolism > Metabolism of terpenoids and polyketides

[Reactions]
* Malonyl-CoA => 3,5,7,9,11,13,15-Heptaoxo-hexadecanoyl-[acp]. 8 Malonyl-CoA + Acyl-carrier protein <=> 3,5,7,9,11,13,15-Heptaoxo-hexadecanoyl-[acp] + 8 CO2 + 8 CoA (R09258, EC 2.3.1.-). Catalysed by minimal PKS ketosynthase (KS/KS alpha): AD006_30020; minimal PKS chain-length factor (CLF/KS beta): AD006_30015; minimal PKS acyl carrier protein: AD006_30010.
* 3,5,7,9,11,13,15-Heptaoxo-hexadecanoyl-[acp] <=> 7,9,12-Octaketide intermediate 1 (R09259). Catalysed by minimal PKS ketosynthase (KS/KS alpha): AD006_30020; minimal PKS chain-length factor (CLF/KS beta): AD006_30015; minimal PKS acyl carrier protein: AD006_30010.
* 7,9,12-Octaketide intermediate 1 => 7,9,12-Octaketide intermediate 2. 7,9,12-Octaketide intermediate 1 + NADPH + H+ <=> 7,9,12-Octaketide intermediate 2 + NADP+ (R09262, EC 1.1.1.-). Catalysed by ketoreductase: AD006_29990.
* 7,9,12-Octaketide intermediate 2 => 7,9,12-Octaketide intermediate 3. 7,9,12-Octaketide intermediate 2 <=> 7,9,12-Octaketide intermediate 3 + 2 H2O (R09265, EC 4.2.1.-). Catalysed by aromatase: AD006_29985.
* Malonamoyl-[acyl-carrier protein] + Malonyl-CoA => 18-Carbamoyl-3,5,7,9,11,13,15,17-octaoxooctadecanoyl-[acp]. Malonamoyl-[acyl-carrier protein] + 8 Malonyl-CoA <=> 18-Carbamoyl-3,5,7,9,11,13,15,17-octaoxooctadecanoyl-[acp] + 8 CO2 + 8 CoA (R11516, EC 2.3.1.260). Catalysed by minimal PKS ketosynthase (KS/KS alpha): AD006_30020; minimal PKS chain-length factor (CLF/KS beta): AD006_30015; minimal PKS acyl carrier protein: AD006_30010.
* 18-Carbamoyl-3,5,7,9,11,13,15,17-octaoxooctadecanoyl-[acp] => C-9 Reduced nonaketamide. 18-Carbamoyl-3,5,7,9,11,13,15,17-octaoxooctadecanoyl-[acp] + NADPH + H+ <=> C-9 Reduced nonaketamide + NADP+ (R06642, EC 1.1.1.-). Catalysed by ketoreductase: AD006_29990.
* Malonyl-CoA => 3,5,7,9,11,13,15,17,19-Nonaoxo-eicosanoyl-[acp]. 10 Malonyl-CoA + Acyl-carrier protein <=> 3,5,7,9,11,13,15,17,19-Nonaoxo-eicosanoyl-[acp] + 10 CO2 + 10 CoA (R06643, EC 2.3.1.235, 2.3.1.-). Catalysed by minimal PKS ketosynthase (KS/KS alpha): AD006_30020; minimal PKS chain-length factor (CLF/KS beta): AD006_30015; minimal PKS acyl carrier protein: AD006_30010.
* 7,9,12-Decaketide intermediate 1 => 7,9,12-Decaketide intermediate 2. 7,9,12-Decaketide intermediate 1 + NADPH + H+ <=> 7,9,12-Decaketide intermediate 2 + NADP+ (R09263, EC 1.1.1.-). Catalysed by ketoreductase: AD006_29990.
* Acetyl-CoA + Malonyl-CoA => 3,5,7,9,11,13,15-Heptaoxo-hexadecanoyl-[acp]. Acetyl-CoA + 7 Malonyl-CoA + Acyl-carrier protein <=> 3,5,7,9,11,13,15-Heptaoxo-hexadecanoyl-[acp] + 7 CO2 + 7 CoA (R06635, EC 2.3.1.-). Catalysed by minimal PKS ketosynthase (KS/KS alpha): AD006_30020; minimal PKS chain-length factor (CLF/KS beta): AD006_30015; minimal PKS acyl carrier protein: AD006_30010.
* Butanoyl-CoA + Malonyl-CoA => 3,5,7,9,11,13,15-Heptaoxo-octadecanoyl-[acp]. Butanoyl-CoA + 7 Malonyl-CoA + Acyl-carrier protein <=> 3,5,7,9,11,13,15-Heptaoxo-octadecanoyl-[acp] + 7 CO2 + 7 CoA (R06637, EC 2.3.1.-). Catalysed by minimal PKS ketosynthase (KS/KS alpha): AD006_30020; minimal PKS chain-length factor (CLF/KS beta): AD006_30015; minimal PKS acyl carrier protein: AD006_30010.
* Malonyl-CoA + Propanoyl-CoA => 3,5,7,9,11,13,15,17,19-Nonaoxo-henicosanoyl-[acp]. Propanoyl-CoA + 9 Malonyl-CoA + Acyl-carrier protein <=> 3,5,7,9,11,13,15,17,19-Nonaoxo-henicosanoyl-[acp] + 9 CO2 + 9 CoA (R06644, EC 2.3.1.-). Catalysed by minimal PKS ketosynthase (KS/KS alpha): AD006_30020; minimal PKS chain-length factor (CLF/KS beta): AD006_30015; minimal PKS acyl carrier protein: AD006_30010.
* Links 7,9,12-Decaketide intermediate 4 and 7,9,12-Decaketide intermediate 5. 7,9,12-Decaketide intermediate 4 + NADPH + H+ <=> 7,9,12-Decaketide intermediate 5 + NADP+ (R09264, EC 1.1.1.-). Catalysed by ketoreductase: AD006_29990.
* Butanoyl-CoA + Malonyl-CoA => 3,5,7,9,11,13,15,17,19-Nonaoxo-docosanoyl-[acp]. Butanoyl-CoA + 9 Malonyl-CoA + Acyl-carrier protein <=> 3,5,7,9,11,13,15,17,19-Nonaoxo-docosanoyl-[acp] + 9 CO2 + 9 CoA (R06645, EC 2.3.1.-). Catalysed by minimal PKS ketosynthase (KS/KS alpha): AD006_30020; minimal PKS chain-length factor (CLF/KS beta): AD006_30015; minimal PKS acyl carrier protein: AD006_30010.

[Modules complete in this genome]
* Type II polyketide backbone biosynthesis, acyl-CoA + malonyl-CoA => polyketide (M00778)
